One subsystem of Lactobacillus salivarius strain 01M14315 (Tjmoutinho/Lactobacillus), a genome-scale metabolic model of Ligilactobacillus salivarius: 4 reactions and 5 genes.
The model file names no subsystems; reactions are grouped by the subsystem or pathway that their identifiers have in BiGG, VMH, KEGG or MetaCyc, so a group may be only a fragment of its pathway.

1. L-cysteinylglycine dipeptidase, EC 3.4.11.1, 3.4.11.2, 3.4.11.23
   H2O + Cys-Gly ⇌ Glycine + L-Cysteine  (cytosol)
   Genes: 1624__SBML_DOTHSBML_DOT__peg_._1010 or 1624__SBML_DOTHSBML_DOT__peg_._826

2. L-Glutamate:L-cysteine gamma-ligase (ADP-forming), EC 6.3.2.2
   ATP + L-Glutamate + L-Cysteine → ADP + Phosphate + H+ + gamma-Glutamylcysteine  (cytosol)
   Genes: 1624__SBML_DOTHSBML_DOT__peg_._924

3. glutathione gamma-glutamylaminopeptidase, EC 2.3.2.2, 3.4.19.13
   L-Glutamate + Cys-Gly → H2O + GSH  (cytosol)

4. Thiosulfate:thiol sulfurtransferase, EC 2.8.1.3
   2 GSH + H2S2O3 ⇌ H+ + Sulfite + Oxidized glutathione + H2S  (cytosol)
   Genes: 1624__SBML_DOTHSBML_DOT__peg_._1619 or 1624__SBML_DOTHSBML_DOT__peg_._624

Subsystem: Glutathione metabolism